A KEGG organism pathway
Organism: Neisseria meningitidis alpha710 (serogroup B) (Prokaryotes > Bacteria > Betaproteobacteria > Neisseria)
Genes are placed on KEGG's reference pathway by orthology. The organism may not use every step.

## Reaction sequence 1
(1) Pyruvate => (S)-2-Acetolactate. (S)-2-Acetolactate + CO2 <=> 2 Pyruvate (R00226, EC 2.2.1.6). Catalysed by acetolactate synthase I/II/III large subunit: NMBB_1806; acetolactate synthase I/III small subunit: NMBB_1805.
(2) (S)-2-Acetolactate <=> 3-Hydroxy-3-methyl-2-oxobutanoic acid (R05071, EC 1.1.1.86). Catalysed by ketol-acid reductoisomerase: NMBB_1803.
(3) 3-Hydroxy-3-methyl-2-oxobutanoic acid => (R)-2,3-Dihydroxy-3-methylbutanoate. (R)-2,3-Dihydroxy-3-methylbutanoate + NADP+ <=> 3-Hydroxy-3-methyl-2-oxobutanoic acid + NADPH + H+ (R04440, EC 1.1.1.86). Catalysed by ketol-acid reductoisomerase: NMBB_1803.
- Alternative to steps 2-3: (S)-2-Acetolactate => (R)-2,3-Dihydroxy-3-methylbutanoate. (R)-2,3-Dihydroxy-3-methylbutanoate + NADP+ <=> (S)-2-Acetolactate + NADPH + H+ (R04439, EC 1.1.1.86). Catalysed by ketol-acid reductoisomerase: NMBB_1803.
(4) (R)-2,3-Dihydroxy-3-methylbutanoate => 3-Methyl-2-oxobutanoic acid. (R)-2,3-Dihydroxy-3-methylbutanoate <=> 3-Methyl-2-oxobutanoic acid + H2O (R04441, EC 4.2.1.9). Catalysed by dihydroxy-acid dehydratase: NMBB_1276.
(5) 3-Methyl-2-oxobutanoic acid <=> L-Valine. L-Valine + 2-Oxoglutarate <=> 3-Methyl-2-oxobutanoic acid + L-Glutamate (R01214, EC 2.6.1.42). Catalysed by branched-chain amino acid aminotransferase: NMBB_0376.
(6) New starting compound: 2-Oxobutanoate => (S)-2-Aceto-2-hydroxybutanoate. Pyruvate + 2-Oxobutanoate <=> (S)-2-Aceto-2-hydroxybutanoate + CO2 (R08648, EC 2.2.1.6). Catalysed by acetolactate synthase I/II/III large subunit: NMBB_1806; acetolactate synthase I/III small subunit: NMBB_1805.
(7) (S)-2-Aceto-2-hydroxybutanoate <=> (R)-3-Hydroxy-3-methyl-2-oxopentanoate (R05069, EC 1.1.1.86). Catalysed by ketol-acid reductoisomerase: NMBB_1803.
(8) (R)-3-Hydroxy-3-methyl-2-oxopentanoate => (R)-2,3-Dihydroxy-3-methylpentanoate. (R)-2,3-Dihydroxy-3-methylpentanoate + NADP+ <=> (R)-3-Hydroxy-3-methyl-2-oxopentanoate + NADPH + H+ (R05068, EC 1.1.1.86). Catalysed by ketol-acid reductoisomerase: NMBB_1803.
(9) (R)-2,3-Dihydroxy-3-methylpentanoate => (S)-3-Methyl-2-oxopentanoic acid. (R)-2,3-Dihydroxy-3-methylpentanoate <=> (S)-3-Methyl-2-oxopentanoic acid + H2O (R05070, EC 4.2.1.9). Catalysed by dihydroxy-acid dehydratase: NMBB_1276.
(10) (S)-3-Methyl-2-oxopentanoic acid <=> L-Isoleucine. L-Isoleucine + 2-Oxoglutarate <=> (S)-3-Methyl-2-oxopentanoic acid + L-Glutamate (R02199, EC 2.6.1.42). Catalysed by branched-chain amino acid aminotransferase: NMBB_0376.

## Reaction sequence 2
(1) Oxaloacetate + Acetyl-CoA => Citrate. Citrate + CoA <=> Acetyl-CoA + H2O + Oxaloacetate (R00351, EC 2.3.3.1, 2.3.3.5). Catalysed by citrate synthase: gltA (NMBB_1676); 2-methylcitrate synthase: prpC (NMBB_0473).
(2) Citrate => Isocitrate. Citrate <=> cis-Aconitate + H2O (R01325, EC 4.2.1.3). Catalysed by aconitate hydratase 2 / 2-methylisocitrate dehydratase: NMBB_1801. Then: Isocitrate <=> cis-Aconitate + H2O (R01900, EC 4.2.1.3). Catalysed by aconitate hydratase 2 / 2-methylisocitrate dehydratase: NMBB_1801. Alternatively: Citrate <=> Isocitrate (R01324, EC 4.2.1.3). Catalysed by aconitate hydratase 2 / 2-methylisocitrate dehydratase: NMBB_1801.
(3) Isocitrate => 2-Oxoglutarate. Isocitrate + NADP+ <=> Oxalosuccinate + NADPH + H+ (R01899, EC 1.1.1.42). Catalysed by isocitrate dehydrogenase: NMBB_1032. Then: Oxalosuccinate <=> 2-Oxoglutarate + CO2 (R00268, EC 1.1.1.42). Catalysed by isocitrate dehydrogenase: NMBB_1032. Alternatively: Isocitrate + NADP+ <=> 2-Oxoglutarate + CO2 + NADPH + H+ (R00267, EC 1.1.1.42). Catalysed by isocitrate dehydrogenase: NMBB_1032.

## Reaction sequence 3
(1) L-Glutamate => N-Acetyl-L-glutamate. Acetyl-CoA + L-Glutamate <=> CoA + N-Acetyl-L-glutamate (R00259, EC 2.3.1.1). Catalysed by glutamate N-acetyltransferase / amino-acid N-acetyltransferase: argJ (NMBB_2303); amino-acid N-acetyltransferase: NMBB_2140.
(2) N-Acetyl-L-glutamate => N-Acetyl-L-glutamate 5-phosphate. ATP + N-Acetyl-L-glutamate <=> ADP + N-Acetyl-L-glutamate 5-phosphate (R02649, EC 2.7.2.8). Catalysed by acetylglutamate kinase: NMBB_1209.
(3) N-Acetyl-L-glutamate 5-phosphate => N-Acetyl-L-glutamate 5-semialdehyde. N-Acetyl-L-glutamate 5-semialdehyde + Orthophosphate + NADP+ <=> N-Acetyl-L-glutamate 5-phosphate + NADPH + H+ (R03443, EC 1.2.1.38). Catalysed by N-acetyl-gamma-glutamyl-phosphate reductase: NMBB_2031.
(4) N-Acetyl-L-glutamate 5-semialdehyde => N-Acetylornithine. N-Acetylornithine + 2-Oxoglutarate <=> N-Acetyl-L-glutamate 5-semialdehyde + L-Glutamate (R02283, EC 2.6.1.11). Catalysed by acetylornithine/N-succinyldiaminopimelate aminotransferase: argD (NMBB_1521).
(5) N-Acetylornithine => L-Ornithine. N-Acetylornithine + L-Glutamate <=> L-Ornithine + N-Acetyl-L-glutamate (R02282, EC 2.3.1.35). Catalysed by glutamate N-acetyltransferase / amino-acid N-acetyltransferase: argJ.

## Reaction sequence 4
(1) 3-Methyl-2-oxobutanoic acid + Acetyl-CoA => alpha-Isopropylmalate. alpha-Isopropylmalate + CoA <=> Acetyl-CoA + 3-Methyl-2-oxobutanoic acid + H2O (R01213, EC 2.3.3.13). Catalysed by 2-isopropylmalate synthase: NMBB_1203.
(2) alpha-Isopropylmalate => (2R,3S)-3-Isopropylmalate. alpha-Isopropylmalate <=> 2-Isopropylmaleate + H2O (R03968, EC 4.2.1.33). Catalysed by 3-isopropylmalate/(R)-2-methylmalate dehydratase large subunit: NMBB_1366; 3-isopropylmalate/(R)-2-methylmalate dehydratase small subunit: NMBB_1367. Then: (2R,3S)-3-Isopropylmalate <=> 2-Isopropylmaleate + H2O (R04001, EC 4.2.1.33). Catalysed by 3-isopropylmalate/(R)-2-methylmalate dehydratase large subunit: NMBB_1366; 3-isopropylmalate/(R)-2-methylmalate dehydratase small subunit: NMBB_1367.
(3) (2R,3S)-3-Isopropylmalate => 4-Methyl-2-oxopentanoate. (2R,3S)-3-Isopropylmalate + NAD+ <=> (2S)-2-Isopropyl-3-oxosuccinate + NADH + H+ (R04426, EC 1.1.1.85). Catalysed by 3-isopropylmalate dehydrogenase: NMBB_1373. Then: 4-Methyl-2-oxopentanoate + CO2 <=> (2S)-2-Isopropyl-3-oxosuccinate (R01652). Non-enzymatic.

## Reaction sequence 5 (genes listed for only part of it)
(1) Pyruvate => (R)-2-Methylmalate. Reaction R07399. No gene is listed for this step.
(2) (R)-2-Methylmalate => 2-Methylmaleate. (R)-2-Methylmalate <=> 2-Methylmaleate + H2O (R03896, EC 4.2.1.35). Catalysed by 3-isopropylmalate/(R)-2-methylmalate dehydratase large subunit: NMBB_1366; 3-isopropylmalate/(R)-2-methylmalate dehydratase small subunit: NMBB_1367.
(3) 2-Methylmaleate => D-erythro-3-Methylmalate. 2-Methylmaleate + H2O <=> D-erythro-3-Methylmalate (R03898, EC 4.2.1.35). Catalysed by 3-isopropylmalate/(R)-2-methylmalate dehydratase large subunit: NMBB_1366; 3-isopropylmalate/(R)-2-methylmalate dehydratase small subunit: NMBB_1367.
(4) D-erythro-3-Methylmalate => 2-Oxobutanoate. 2-Oxobutanoate + CO2 + NADH + H+ <=> D-erythro-3-Methylmalate + NAD+ (R00994, EC 1.1.1.85). Catalysed by 3-isopropylmalate dehydrogenase: NMBB_1373.

## Further reactions
- L-Aspartate => 4-Phospho-L-aspartate. ATP + L-Aspartate <=> ADP + 4-Phospho-L-aspartate (R00480, EC 2.7.2.4). Catalysed by aspartate kinase: NMBB_1722.
- 4-Phospho-L-aspartate => L-Aspartate 4-semialdehyde. L-Aspartate 4-semialdehyde + Orthophosphate + NADP+ <=> 4-Phospho-L-aspartate + NADPH + H+ (R02291, EC 1.2.1.11). Catalysed by aspartate-semialdehyde dehydrogenase: asd (NMBB_2392).
- 2-Oxoglutarate <=> L-Glutamate. L-Alanine + 2-Oxoglutarate <=> Pyruvate + L-Glutamate (R00258, EC 2.6.1.2). Catalysed by alanine-synthesizing transaminase: NMBB_1071.
- Links 2-Oxoglutarate + L-Phenylalanine and L-Glutamate + Phenylpyruvate. L-Phenylalanine + 2-Oxoglutarate <=> Phenylpyruvate + L-Glutamate (R00694, EC 2.6.1.1). Catalysed by aspartate aminotransferase: NMBB_0585.
- Links 2-Oxoglutarate + L-Tyrosine and L-Glutamate + 3-(4-Hydroxyphenyl)pyruvate. L-Tyrosine + 2-Oxoglutarate <=> 3-(4-Hydroxyphenyl)pyruvate + L-Glutamate (R00734, EC 2.6.1.1). Catalysed by aspartate aminotransferase: NMBB_0585.
- 2-Oxoglutarate => Succinyl-CoA. 2-Oxoglutarate + CoA + NAD+ <=> Succinyl-CoA + CO2 + NADH + H+ (R08549, EC 1.2.1.105). Catalysed by 2-oxoglutarate dehydrogenase E1 component: sucA (NMBB_1675); dihydrolipoyl dehydrogenase: NMBB_1485, NMBB_1673, NMBB_1683; 2-oxoglutarate dehydrogenase E2 component (dihydrolipoamide succinyltransferase): NMBB_1674.
- 2-Oxoadipate => Glutaryl-CoA. 2-Oxoadipate + CoA + NAD+ <=> Glutaryl-CoA + CO2 + NADH + H+ (R01933, EC 1.2.1.-). Catalysed by dihydrolipoyl dehydrogenase: NMBB_1485, NMBB_1673, NMBB_1683; 2-oxoglutarate dehydrogenase E2 component (dihydrolipoamide succinyltransferase): NMBB_1674.
- Pyruvate => Acetyl-CoA. Pyruvate + CoA + NAD+ <=> Acetyl-CoA + CO2 + NADH + H+ (R00209, EC 1.2.1.104). Catalysed by pyruvate dehydrogenase E1 component: NMBB_1482; dihydrolipoyl dehydrogenase: NMBB_1485, NMBB_1673, NMBB_1683; pyruvate dehydrogenase E2 component (dihydrolipoyllysine-residue acetyltransferase): NMBB_1484.
- 3-Methyl-2-oxobutanoic acid => 2-Methylpropanoyl-CoA. 3-Methyl-2-oxobutanoic acid + CoA + NAD+ <=> 2-Methylpropanoyl-CoA + CO2 + NADH + H+ (R01210, EC 1.2.1.25). Catalysed by dihydrolipoyl dehydrogenase: NMBB_1485, NMBB_1673, NMBB_1683.
- 2-Oxobutanoate <=> (S)-2-Aminobutanoate. (S)-2-Aminobutanoate + 2-Oxoglutarate <=> 2-Oxobutanoate + L-Glutamate (R10991, EC 2.6.1.42). Catalysed by branched-chain amino acid aminotransferase: NMBB_0376.
- (S)-3-Methyl-2-oxopentanoic acid => (S)-2-Methylbutanoyl-CoA. (S)-3-Methyl-2-oxopentanoic acid + CoA + NAD+ <=> (S)-2-Methylbutanoyl-CoA + CO2 + NADH + H+ (R03171, EC 1.2.1.25). Catalysed by dihydrolipoyl dehydrogenase: NMBB_1485, NMBB_1673, NMBB_1683.
- Oxaloacetate <=> L-Aspartate. L-Aspartate + 2-Oxoglutarate <=> Oxaloacetate + L-Glutamate (R00355, EC 2.6.1.1). Catalysed by aspartate aminotransferase: NMBB_0585.
- alpha-Isopropylmalate => (2R,3S)-3-Isopropylmalate. (2R,3S)-3-Isopropylmalate <=> alpha-Isopropylmalate (R10170, EC 4.2.1.33). Catalysed by 3-isopropylmalate/(R)-2-methylmalate dehydratase large subunit: NMBB_1366; 3-isopropylmalate/(R)-2-methylmalate dehydratase small subunit: NMBB_1367.
- (2R,3S)-3-Isopropylmalate => 4-Methyl-2-oxopentanoate. (2R,3S)-3-Isopropylmalate + NAD+ <=> 4-Methyl-2-oxopentanoate + CO2 + NADH + H+ (R10052, EC 1.1.1.85). Catalysed by 3-isopropylmalate dehydrogenase: NMBB_1373.
- 4-Methyl-2-oxopentanoate <=> L-Leucine. L-Leucine + 2-Oxoglutarate <=> 4-Methyl-2-oxopentanoate + L-Glutamate (R01090, EC 2.6.1.42). Catalysed by branched-chain amino acid aminotransferase: NMBB_0376.
- 4-Methyl-2-oxopentanoate => 3-Methylbutanoyl-CoA. 4-Methyl-2-oxopentanoate + CoA + NAD+ <=> 3-Methylbutanoyl-CoA + CO2 + NADH + H+ (R01651, EC 1.2.1.25). Catalysed by dihydrolipoyl dehydrogenase: NMBB_1485, NMBB_1673, NMBB_1683.
- 2-(2'-Methylthio)ethylmalic acid <=> 3-(2'-Methylthio)ethylmalic acid (R08620, EC 4.2.1.170). Catalysed by 3-isopropylmalate/(R)-2-methylmalate dehydratase large subunit: NMBB_1366.
- Links 2-Oxo-5-methylthiopentanoic acid and Homomethionine. 2-Oxo-5-methylthiopentanoic acid + L-Amino acid <=> Homomethionine + 2-Oxo acid (R08622, EC 2.6.1.-). Catalysed by branched-chain amino acid aminotransferase: NMBB_0376.
- 2-(3'-Methylthio)propylmalic acid <=> 3-(3'-Methylthio)propylmalic acid (R08624, EC 4.2.1.170). Catalysed by 3-isopropylmalate/(R)-2-methylmalate dehydratase large subunit: NMBB_1366.
- Links 2-Oxo-6-methylthiohexanoic acid and Dihomomethionine. 2-Oxo-6-methylthiohexanoic acid + L-Amino acid <=> Dihomomethionine + 2-Oxo acid (R08626, EC 2.6.1.-). Catalysed by branched-chain amino acid aminotransferase: NMBB_0376.
- 2-(4'-Methylthio)butylmalic acid <=> 3-(4'-Methylthio)butylmalic acid (R08628, EC 4.2.1.170). Catalysed by 3-isopropylmalate/(R)-2-methylmalate dehydratase large subunit: NMBB_1366.
- 2-(5'-Methylthio)pentylmalic acid <=> 3-(5'-Methylthio)pentylmalic acid (R08634, EC 4.2.1.170). Catalysed by 3-isopropylmalate/(R)-2-methylmalate dehydratase large subunit: NMBB_1366.
- 2-(6'-Methylthio)hexylmalic acid <=> 3-(6'-Methylthio)hexylmalic acid (R08641, EC 4.2.1.170). Catalysed by 3-isopropylmalate/(R)-2-methylmalate dehydratase large subunit: NMBB_1366.
- 2-(7'-Methylthio)heptylmalic acid <=> 3-(7'-Methylthio)heptylmalic acid (R08645, EC 4.2.1.170). Catalysed by 3-isopropylmalate/(R)-2-methylmalate dehydratase large subunit: NMBB_1366.

This pathway is 2-Oxocarboxylic acid metabolism - Neisseria meningitidis alpha710 (serogroup B).
KEGG pathway nmp01210
Class: Pathway map

2-Oxocarboxylic acids, also called 2-oxo acids and alpha-keto acids, are the most elementary set of metabolites that includes pyruvate (2-oxopropanoate), 2-oxobutanoate, oxaloacetate (2-oxosuccinate) and 2-oxoglutarate. This diagram illustrates the architecture of chain extension and modification reaction modules for 2-oxocarboxylic acids. The chain extension module RM001 is a tricarboxylic pathway where acetyl-CoA derived carbon is used to extend the chain length by one. The chain modification modules RM002 (including RM032) and RM033, together with a reductive amination step (RC00006 or RC00036), generate basic and branched-chain amino acids, respectively. The modification module RM030 is used in the biosynthesis of glucosinolates, a class of plant secondary metabolites, for conversion to oxime followed by addition of thio-glucose moiety. Furthermore, the chain extension from 2-oxoadipate to 2-oxosuberate is followed by coenzyme B biosynthesis in methonogenic archaea.

## Modules complete in this genome
- Valine/isoleucine biosynthesis, pyruvate => valine / 2-oxobutanoate => isoleucine (M00019)
- Ornithine biosynthesis, glutamate => ornithine (M00028)
- Citrate cycle, first carbon oxidation, oxaloacetate => 2-oxoglutarate (M00010)
- Citrate cycle, second carbon oxidation, 2-oxoglutarate => oxaloacetate (M00011)
- Leucine biosynthesis, 2-oxoisovalerate => 2-oxoisocaproate (M00432)
- Pyruvate oxidation, pyruvate => acetyl-CoA (M00307)
